One subsystem of Gut microbiome atlas model msp_0359, a genome-scale metabolic model of Mitsuokella jalaludinii (metagenomic species pangenome msp_0359): 17 reactions.
The model file names no subsystems; reactions are grouped by the subsystem or pathway that their identifiers have in BiGG, VMH, KEGG or MetaCyc, so a group may be only a fragment of its pathway.

1. Hexosaminidase, EC 3.2.1.52
   H2O + Chitobiose -> 2 N-Acetyl-D-glucosamine  (cytosol)

2. CTP:N-acylneuraminate cytidylyltransferase, EC 2.7.7.43
   CTP + Neu5Ac -> PPi + CMP-N-acetylneuraminate  (cytosol)

3. ATP:D-glucosamine phosphotransferase, EC 2.7.1.1, 2.7.1.8
   ATP + GLUM -> ADP + D-Glucosamine phosphate  (cytosol)

4. D-Glucosamine-6-phosphate ketol-isomerase(deaminating), EC 3.5.99.6
   H2O + D-Glucosamine phosphate <-> NH3 + D-fructose-6-phosphate  (cytosol)

5. D-Glucosamine 1-phosphate 1,6-phosphomutase, EC 5.4.2.10, 5.4.2.2
   D-Glucosamine1-phosphate <-> D-Glucosamine phosphate  (cytosol)

6. CTP:N-acylneuraminate cytidylyltransferase, EC 2.7.7.43
   CTP + NeuNGc -> PPi + CMP-NeuNGc  (cytosol)

7. Acetyl-CoA:D-glucosamine-1-phosphate N-acetyltransferase, EC 2.3.1.157, 2.3.1.4
   Acetyl-CoA + D-Glucosamine1-phosphate -> CoA + H+ + N-Acetyl-D-glucosamine1-phosphate  (cytosol)

8. UTP:N-acetyl-alpha-D-glucosamine-1-phosphate uridylyltransferase, EC 2.7.7.23
   UTP + N-Acetyl-D-glucosamine1-phosphate <-> PPi + UDP-N-acetylglucosamine  (cytosol)

9. UDP-N-acetyl-D-glucosamine 2-epimerase, EC 5.1.3.14
   UDP-N-acetylglucosamine <-> UDP-N-acetyl-D-mannosamine  (cytosol)

10. rxn01953, EC 3.1.4.-, 5.1.3.14
   H2O + UDP-N-acetyl-D-mannosamine -> UDP + N-Acetyl-D-mannosamine  (cytosol)

11. Phosphoenolpyruvate:UDP-N-acetyl-D-glucosamine, EC 2.5.1.7
   UDP-N-acetylglucosamine + Phosphoenolpyruvate <-> Phosphate + H+ + UDP-N-acetylglucosamine enolpyruvate  (cytosol)

12. UDP-N-acetylmuramate:NADP+ oxidoreductase, EC 1.1.1.158
   NADH + H+ + UDP-N-acetylglucosamine enolpyruvate -> NAD + UDP-MurNAc  (cytosol)

13. UDP-N-acetylmuramate:NADP+ oxidoreductase, EC 1.1.1.158
   NADPH + H+ + UDP-N-acetylglucosamine enolpyruvate -> NADP + UDP-MurNAc  (cytosol)

14. rxn04703, EC 1.1.1.-
   H2O + 2 NAD + UDP-N-acetyl-D-galactosamine -> 2 NADH + 3 H+ + UDP-N-acetyl-D-galactosaminuronic acid  (cytosol)

15. rxn07476, EC 2.7.8.-
   Undecaprenylphosphate + UDP-L-Ara4FN <-> UDP + Undecaprenyl phosphate alpha-L-Ara4FN  (cytosol)

16. N-acetylmuramate 6-phosphate hydrolase, EC 4.2.1.126
   H2O + MurNAc 6-phosphate -> D-Lactate + N-Acetyl-D-glucosamine 6-phosphate  (cytosol)

17. N-Acetyl-D-glucosamine-6-phosphate amidohydrolase, EC 3.5.1.25
   H2O + N-Acetyl-D-glucosamine 6-phosphate -> Acetate + D-Glucosamine phosphate  (cytosol)

Subsystem: Amino sugar and nucleotide sugar metabolism